Tyrosine metabolism in [Clostridium] symbiosum (metagenomic species pangenome msp_0086)
Subsystem of Gut microbiome atlas model msp_0086, a genome-scale metabolic model of [Clostridium] symbiosum (metagenomic species pangenome msp_0086). It holds 9 reactions.
The model file names no subsystems; reactions are grouped by the subsystem or pathway that their identifiers have in BiGG, VMH, KEGG or MetaCyc, so a group may be only a fragment of its pathway.

- H2O + 3-Fumarylpyruvate -> Pyruvate + H+ + Fumarate in the cytosol. 3-Fumarylpyruvate acylhydrolase (EC 3.7.1.5), no gene assigned.
- 2,4-Dihydroxyhept-2-enedioate -> Pyruvate + 4-Oxobutanoate in the cytosol. rxn01203 (EC 4.1.2.-), no gene assigned.
- NADH + O2 + H+ + 4-Hydroxyphenylacetate -> H2O + NAD + Homoprotocatechuate in the cytosol. 4-hydroxyphenylacetate,NADH:oxygen oxidoreductase (3-hydroxylating) (EC 1.14.13.3), no gene assigned.
- ATP + CoA + H+ + 4-Hydroxyphenylacetate -> PPi + AMP + 4-Hydroxyphenylacetyl-CoA in the cytosol. 4-Hydroxyphenylacetate:CoA ligase (AMP-forming) (EC 6.2.1.30, 6.2.1.-), no gene assigned.
- NADH + O2 + H+ + 3-Hydroxyphenylacetate -> H2O + NAD + Homoprotocatechuate in the cytosol. 3-Hydroxyphenylacetate,NADH:oxygen oxidoreductase (3-hydroxylating) (EC 1.14.13.3), no gene assigned.
- 5-Carboxymethyl-2-hydroxymuconate -> 5-Carboxy-2-oxohept-3-enedioate in the cytosol. 5-Carboxymethyl-2-hydroxymuconate (EC 5.3.3.10), no gene assigned.
- H+ + 5-Carboxy-2-oxohept-3-enedioate -> CO2 + 2-Hydroxyhepta-2,4-dienedioate in the cytosol. 5-Oxopent-3-ene-1,2,5-tricarboxylate carboxy-lyase (EC 4.1.1.68), no gene assigned.
- 2-Hydroxyhepta-2,4-dienedioate -> 2-Oxohept-3-enedioate in the cytosol. rxn02885 (EC 5.3.3.-), no gene assigned.
- NADH + H+ + 3,4-Dihydroxymandelaldehyde -> NAD + 3,4-Dihydroxyphenylethyleneglycol in the cytosol. 3,4-Dihydroxyphenylethyleneglycol:NAD+ oxidoreductase (EC 1.1.1.1), no gene assigned.